One subsystem of AGORA2 Bacteroides ovatus CL02T12C04, a genome-scale metabolic model of Bacteroides ovatus CL02T12C04, version 2.01: 110 reactions and 24 genes.

reaction | equation | compartment | EC | gene rule | PMID
2-methylpropionyl-ACPmalonyl-[acyl-carrier-protein] C-acyltransferase (decarboxylating) | 2-methylpropionyl-ACP,isobutyryl-ACP + H+ + Malonyl-[acyl-carrier protein] -> 4-methyl-3-oxo-pentanoyl-ACP + acyl carrier protein + CO2 | cytosol | 2.3.1.41 | (HMPREF1069_RS29980 or HMPREF1069_RS29970 or HMPREF1069_RS22465) and (HMPREF1069_RS29395 or HMPREF1069_RS04210) | -
4-methyl-3-oxo-pentanoyl-ACPNADP+ oxidoreductase | 4-methyl-3-oxo-pentanoyl-ACP + H+ + NADPH <-> 4-methyl-3-hydroxy-pentanoyl-ACP + NADP+ | cytosol | 1.1.1.100 | HMPREF1069_RS30015 or HMPREF1069_RS17940 or HMPREF1069_RS29965 or HMPREF1069_RS14720 | -
3-methylbutanoyl-ACPmalonyl-[acyl-carrier-protein] C-acyltransferase (decarboxylating) | 3-methylbutanoyl-ACP,isovaleryl-ACP + H+ + Malonyl-[acyl-carrier protein] -> 5-methyl-3-oxo-hexanoyl-ACP + acyl carrier protein + CO2 | cytosol | 2.3.1.41 | (HMPREF1069_RS04210 or HMPREF1069_RS29395) and (HMPREF1069_RS29980 or HMPREF1069_RS29970 or HMPREF1069_RS22465) | -
5-methyl-3-oxo-hexanoyl-ACPNADP+ oxidoreductase | 5-methyl-3-oxo-hexanoyl-ACP + H+ + NADPH <-> 5-methyl-3-hydroxy-hexanoyl-ACP + NADP+ | cytosol | 1.1.1.100 | HMPREF1069_RS29965 or HMPREF1069_RS17940 or HMPREF1069_RS30015 or HMPREF1069_RS14720 | -
5-methyl-3-hydroxy-hexanoyl-ACP hydro-lyase | 5-methyl-3-hydroxy-hexanoyl-ACP -> 5-methyl-trans-hex-2-enoyl-ACP + H2O | cytosol | 4.2.1.59 | - | -
5-methyl-trans-hex-2-enoyl-ACPNAD+ oxidoreductase (A-specific) | 5-methyl-trans-hex-2-enoyl-ACP + H+ + NADH -> 5-methyl-hexanoyl-ACP + NAD+ | cytosol | 1.3.1.9 | HMPREF1069_RS13670 | -
5-methyl-hexanoyl-ACPmalonyl-[acyl-carrier-protein] C-acyltransferase (decarboxylating) | 5-methyl-hexanoyl-ACP + H+ + Malonyl-[acyl-carrier protein] -> 7-methyl-3-oxo-octanoyl-ACP + acyl carrier protein + CO2 | cytosol | 2.3.1.41 | (HMPREF1069_RS04210 or HMPREF1069_RS29395) and (HMPREF1069_RS22465 or HMPREF1069_RS29980 or HMPREF1069_RS29970) | -
7-methyl-3-oxo-octanoyl-ACPNADP+ oxidoreductase | 7-methyl-3-oxo-octanoyl-ACP + H+ + NADPH <-> 7-methyl-3-hydroxy-octanoyl-ACP + NADP+ | cytosol | 1.1.1.100 | HMPREF1069_RS14720 or HMPREF1069_RS17940 or HMPREF1069_RS30015 or HMPREF1069_RS29965 | -
7-methyl-3-hydroxy-octanoyl-ACP hydro-lyase | 7-methyl-3-hydroxy-octanoyl-ACP -> 7-methyl-trans-oct-2-enoyl-ACP + H2O | cytosol | 4.2.1.59 | - | -
7-methyl-trans-oct-2-enoyl-ACPNAD+ oxidoreductase (A-specific) | 7-methyl-trans-oct-2-enoyl-ACP + H+ + NADH -> 7-methyl-octanoyl-ACP + NAD+ | cytosol | 1.3.1.9 | HMPREF1069_RS13670 | -
7-methyl-octanoyl-ACPmalonyl-[acyl-carrier-protein] C-acyltransferase (decarboxylating) | 7-methyl-octanoyl-ACP + H+ + Malonyl-[acyl-carrier protein] -> 9-methyl-3-oxo-decanoyl-ACP + acyl carrier protein + CO2 | cytosol | 2.3.1.41 | (HMPREF1069_RS29970 or HMPREF1069_RS29980 or HMPREF1069_RS22465) and (HMPREF1069_RS04210 or HMPREF1069_RS29395) | -
9-methyl-3-oxo-decanoyl-ACPNADP+ oxidoreductase | 9-methyl-3-oxo-decanoyl-ACP + H+ + NADPH <-> 9-methyl-3-hydroxy-decanoyl-ACP + NADP+ | cytosol | 1.1.1.100 | HMPREF1069_RS30015 or HMPREF1069_RS17940 or HMPREF1069_RS29965 or HMPREF1069_RS14720 | -
9-methyl-3-hydroxy-decanoyl-ACP hydro-lyase | 9-methyl-3-hydroxy-decanoyl-ACP -> 9-methyl-trans-dec-2-enoyl-ACP + H2O | cytosol | 4.2.1.59 | - | -
9-methyl-trans-dec-2-enoyl-ACPNAD+ oxidoreductase (A-specific) | 9-methyl-trans-dec-2-enoyl-ACP + H+ + NADH -> 9-methyl-decanoyl-ACP + NAD+ | cytosol | 1.3.1.9 | HMPREF1069_RS13670 | -
9-methyl-decanoyl-ACPmalonyl-[acyl-carrier-protein] C-acyltransferase (decarboxylating) | 9-methyl-decanoyl-ACP + H+ + Malonyl-[acyl-carrier protein] -> 11-methyl-3-oxo-dodecanoyl-ACP + acyl carrier protein + CO2 | cytosol | 2.3.1.41 | (HMPREF1069_RS04210 or HMPREF1069_RS29395) and (HMPREF1069_RS22465 or HMPREF1069_RS29980 or HMPREF1069_RS29970) | -
11-methyl-3-oxo-dodecanoyl-ACPNADP+ oxidoreductase | 11-methyl-3-oxo-dodecanoyl-ACP + H+ + NADPH <-> 11-methyl-3-hydroxy-dodecanoyl-ACP + NADP+ | cytosol | 1.1.1.100 | HMPREF1069_RS30015 or HMPREF1069_RS17940 or HMPREF1069_RS29965 or HMPREF1069_RS14720 | -
11-methyl-3-hydroxy-dodecanoyl-ACP hydro-lyase | 11-methyl-3-hydroxy-dodecanoyl-ACP -> 11-methyl-trans-dodec-2-enoyl-ACP + H2O | cytosol | 4.2.1.59 | - | -
11-methyl-trans-dodec-2-enoyl-ACPNAD+ oxidoreductase (A-specific) | 11-methyl-trans-dodec-2-enoyl-ACP + H+ + NADH -> 11-methyl-dodecanoyl-ACP + NAD+ | cytosol | 1.3.1.9 | HMPREF1069_RS13670 | -
11-methyl-dodecanoyl-ACPmalonyl-[acyl-carrier-protein] C-acyltransferase (decarboxylating) | 11-methyl-dodecanoyl-ACP + H+ + Malonyl-[acyl-carrier protein] -> 13-methyl-3-oxo-tetra-decanoyl-ACP + acyl carrier protein + CO2 | cytosol | 2.3.1.41 | (HMPREF1069_RS29980 or HMPREF1069_RS29970 or HMPREF1069_RS22465) and (HMPREF1069_RS29395 or HMPREF1069_RS04210) | -
13-methyl-3-oxo-tetra-decanoyl-ACPNADP+ oxidoreductase | 13-methyl-3-oxo-tetra-decanoyl-ACP + H+ + NADPH <-> 13-methyl-3-hydroxy-tetra-decanoyl-ACP + NADP+ | cytosol | 1.1.1.100 | HMPREF1069_RS30015 or HMPREF1069_RS17940 or HMPREF1069_RS29965 or HMPREF1069_RS14720 | -
13-methyl-3-hydroxy-tetra-decanoyl-ACP hydro-lyase | 13-methyl-3-hydroxy-tetra-decanoyl-ACP -> 13-methyl-trans-tetra-dec-2-enoyl-ACP + H2O | cytosol | 4.2.1.59 | - | -
13-methyl-trans-tetra-dec-2-enoyl-ACPNAD+ oxidoreductase (A-specific) | 13-methyl-trans-tetra-dec-2-enoyl-ACP + H+ + NADH -> 13-methyl-tetra-decanoyl-ACP + NAD+ | cytosol | 1.3.1.9 | HMPREF1069_RS13670 | -
13-methyl-tetra-decanoyl-ACPmalonyl-[acyl-carrier-protein] C-acyltransferase (decarboxylating) | 13-methyl-tetra-decanoyl-ACP + H+ + Malonyl-[acyl-carrier protein] -> 15-methyl-3-oxo-hexa-decanoyl-ACP + acyl carrier protein + CO2 | cytosol | 2.3.1.41 | (HMPREF1069_RS29395 or HMPREF1069_RS04210) and (HMPREF1069_RS29970 or HMPREF1069_RS29980 or HMPREF1069_RS22465) | -
15-methyl-3-oxo-hexa-decanoyl-ACPNADP+ oxidoreductase | 15-methyl-3-oxo-hexa-decanoyl-ACP + H+ + NADPH <-> 15-methyl-3-hydroxy-hexa-decanoyl-ACP + NADP+ | cytosol | 1.1.1.100 | HMPREF1069_RS14720 or HMPREF1069_RS17940 or HMPREF1069_RS30015 or HMPREF1069_RS29965 | -
15-methyl-3-hydroxy-hexa-decanoyl-ACP hydro-lyase | 15-methyl-3-hydroxy-hexa-decanoyl-ACP -> 15-methyl-trans-hexa-dec-2-enoyl-ACP + H2O | cytosol | 4.2.1.59 | - | -
15-methyl-trans-hexa-dec-2-enoyl-ACPNAD+ oxidoreductase (A-specific) | 15-methyl-trans-hexa-dec-2-enoyl-ACP + H+ + NADH -> 15-methyl-hexa-decanoyl-ACP + NAD+ | cytosol | 1.3.1.9 | HMPREF1069_RS13670 | -
4-methyl-3-oxo-hexanoyl-ACPmalonyl-[acyl-carrier-protein] C-acyltransferase (decarboxylating) | 2-methylbutanoyl-ACP,2-methylbutyryl-ACP + H+ + Malonyl-[acyl-carrier protein] -> 4-methyl-3-oxo-hexanoyl-ACP + acyl carrier protein + CO2 | cytosol | 2.3.1.41 | (HMPREF1069_RS29395 or HMPREF1069_RS04210) and (HMPREF1069_RS29970 or HMPREF1069_RS29980 or HMPREF1069_RS22465) | -
4-methyl-3-oxo-hexanoyl-ACPNADP+ oxidoreductase | 4-methyl-3-oxo-hexanoyl-ACP + H+ + NADPH <-> 4-methyl-3-hydroxy-hexanoyl-ACP + NADP+ | cytosol | 1.1.1.100 | HMPREF1069_RS30015 or HMPREF1069_RS17940 or HMPREF1069_RS29965 or HMPREF1069_RS14720 | -
4-methyl-3-hydroxy-hexanoyl-ACP hydro-lyase | 4-methyl-3-hydroxy-hexanoyl-ACP -> 4-methyl-trans-hex-2-enoyl-ACP + H2O | cytosol | 4.2.1.59 | - | -
4-methyl-trans-hex-2-enoyl-ACPNAD+ oxidoreductase (A-specific) | 4-methyl-trans-hex-2-enoyl-ACP + H+ + NADH -> 4-methyl-hexanoyl-ACP + NAD+ | cytosol | 1.3.1.9 | HMPREF1069_RS13670 | -
4-methyl-hexanoyl-ACPmalonyl-[acyl-carrier-protein] C-acyltransferase (decarboxylating) | 4-methyl-hexanoyl-ACP + H+ + Malonyl-[acyl-carrier protein] -> 6-methyl-3-oxo-octanoyl-ACP + acyl carrier protein + CO2 | cytosol | 2.3.1.41 | (HMPREF1069_RS22465 or HMPREF1069_RS29980 or HMPREF1069_RS29970) and (HMPREF1069_RS29395 or HMPREF1069_RS04210) | -
6-methyl-3-oxo-octanoyl-ACPNADP+ oxidoreductase | 6-methyl-3-oxo-octanoyl-ACP + H+ + NADPH <-> 6-methyl-3-hydroxy-octanoyl-ACP + NADP+ | cytosol | 1.1.1.100 | HMPREF1069_RS14720 or HMPREF1069_RS29965 or HMPREF1069_RS17940 or HMPREF1069_RS30015 | -
6-methyl-3-hydroxy-octanoyl-ACP hydro-lyase | 6-methyl-3-hydroxy-octanoyl-ACP -> 6-methyl-trans-oct-2-enoyl-ACP + H2O | cytosol | 4.2.1.59 | - | -
6-methyl-trans-oct-2-enoyl-ACPNAD+ oxidoreductase (A-specific) | 6-methyl-trans-oct-2-enoyl-ACP + H+ + NADH -> 6-methyl-octanoyl-ACP + NAD+ | cytosol | 1.3.1.9 | HMPREF1069_RS13670 | -
6-methyl-octanoyl-ACPmalonyl-[acyl-carrier-protein] C-acyltransferase (decarboxylating) | 6-methyl-octanoyl-ACP + H+ + Malonyl-[acyl-carrier protein] -> 8-methyl-3-oxo-decanoyl-ACP + acyl carrier protein + CO2 | cytosol | 2.3.1.41 | (HMPREF1069_RS29395 or HMPREF1069_RS04210) and (HMPREF1069_RS22465 or HMPREF1069_RS29980 or HMPREF1069_RS29970) | -
8-methyl-3-oxo-decanoyl-ACPNADP+ oxidoreductase | 8-methyl-3-oxo-decanoyl-ACP + H+ + NADPH <-> 8-methyl-3-hydroxy-decanoyl-ACP + NADP+ | cytosol | 1.1.1.100 | HMPREF1069_RS14720 or HMPREF1069_RS29965 or HMPREF1069_RS30015 or HMPREF1069_RS17940 | -
8-methyl-3-hydroxy-decanoyl-ACP hydro-lyase | 8-methyl-3-hydroxy-decanoyl-ACP -> 8-methyl-trans-dec-2-enoyl-ACP + H2O | cytosol | 4.2.1.59 | - | -
8-methyl-trans-dec-2-enoyl-ACPNAD+ oxidoreductase (A-specific) | 8-methyl-trans-dec-2-enoyl-ACP + H+ + NADH -> 8-methyl-decanoyl-ACP + NAD+ | cytosol | 1.3.1.9 | HMPREF1069_RS13670 | -
8-methyl-decanoyl-ACPmalonyl-[acyl-carrier-protein] C-acyltransferase (decarboxylating) | 8-methyl-decanoyl-ACP + H+ + Malonyl-[acyl-carrier protein] -> 10-methyl-3-oxo-dodecanoyl-ACP + acyl carrier protein + CO2 | cytosol | 2.3.1.41 | (HMPREF1069_RS22465 or HMPREF1069_RS29980 or HMPREF1069_RS29970) and (HMPREF1069_RS29395 or HMPREF1069_RS04210) | -
10-methyl-3-oxo-dodecanoyl-ACPNADP+ oxidoreductase | 10-methyl-3-oxo-dodecanoyl-ACP + H+ + NADPH <-> 10-methyl-3-hydroxy-dodecanoyl-ACP + NADP+ | cytosol | 1.1.1.100 | HMPREF1069_RS14720 or HMPREF1069_RS17940 or HMPREF1069_RS30015 or HMPREF1069_RS29965 | -
10-methyl-3-hydroxy-dodecanoyl-ACP hydro-lyase | 10-methyl-3-hydroxy-dodecanoyl-ACP -> 10-methyl-trans-dodec-2-enoyl-ACP + H2O | cytosol | 4.2.1.59 | - | -
10-methyl-trans-dodec-2-enoyl-ACPNAD+ oxidoreductase (A-specific) | 10-methyl-trans-dodec-2-enoyl-ACP + H+ + NADH -> 10-methyl-dodecanoyl-ACP + NAD+ | cytosol | 1.3.1.9 | HMPREF1069_RS13670 | -
10-methyl-dodecanoyl-ACPmalonyl-[acyl-carrier-protein] C-acyltransferase (decarboxylating) | 10-methyl-dodecanoyl-ACP + H+ + Malonyl-[acyl-carrier protein] -> 12-methyl-3-oxo-tetra-decanoyl-ACP + acyl carrier protein + CO2 | cytosol | 2.3.1.41 | (HMPREF1069_RS29395 or HMPREF1069_RS04210) and (HMPREF1069_RS29970 or HMPREF1069_RS29980 or HMPREF1069_RS22465) | -
12-methyl-3-oxo-tetra-decanoyl-ACPNADP+ oxidoreductase | 12-methyl-3-oxo-tetra-decanoyl-ACP + H+ + NADPH <-> 12-methyl-3-hydroxy-tetra-decanoyl-ACP + NADP+ | cytosol | 1.1.1.100 | HMPREF1069_RS29965 or HMPREF1069_RS30015 or HMPREF1069_RS17940 or HMPREF1069_RS14720 | -
12-methyl-3-hydroxy-tetra-decanoyl-ACP hydro-lyase | 12-methyl-3-hydroxy-tetra-decanoyl-ACP -> 12-methyl-trans-tetra-dec-2-enoyl-ACP + H2O | cytosol | 4.2.1.59 | - | -
12-methyl-trans-tetra-dec-2-enoyl-ACPNAD+ oxidoreductase (A-specific) | 12-methyl-trans-tetra-dec-2-enoyl-ACP + H+ + NADH -> 12-methyl-tetra-decanoyl-ACP + NAD+ | cytosol | 1.3.1.9 | HMPREF1069_RS13670 | -
12-methyl-tetra-decanoyl-ACPmalonyl-[acyl-carrier-protein] C-acyltransferase (decarboxylating) | 12-methyl-tetra-decanoyl-ACP + H+ + Malonyl-[acyl-carrier protein] -> 14-methyl-3-oxo-hexa-decanoyl-ACP + acyl carrier protein + CO2 | cytosol | 2.3.1.41 | (HMPREF1069_RS22465 or HMPREF1069_RS29970 or HMPREF1069_RS29980) and (HMPREF1069_RS04210 or HMPREF1069_RS29395) | -
14-methyl-3-oxo-hexa-decanoyl-ACPNADP+ oxidoreductase | 14-methyl-3-oxo-hexa-decanoyl-ACP + H+ + NADPH <-> 14-methyl-3-hydroxy-hexa-decanoyl-ACP + NADP+ | cytosol | 1.1.1.100 | HMPREF1069_RS14720 or HMPREF1069_RS17940 or HMPREF1069_RS30015 or HMPREF1069_RS29965 | -
14-methyl-3-hydroxy-hexa-decanoyl-ACP hydro-lyase | 14-methyl-3-hydroxy-hexa-decanoyl-ACP -> 14-methyl-trans-hexa-dec-2-enoyl-ACP + H2O | cytosol | 4.2.1.59 | - | -
14-methyl-trans-hexa-dec-2-enoyl-ACPNAD+ oxidoreductase (A-specific) | 14-methyl-trans-hexa-dec-2-enoyl-ACP + H+ + NADH -> 14-methyl-hexa-decanoyl-ACP + NAD+ | cytosol | 1.3.1.9 | HMPREF1069_RS13670 | -
10-methyl-trans-undec-2-enoyl-ACPNAD+ oxidoreductase (A-specific) | 10-methyl-trans-undec-2-enoyl-ACP + H+ + NADH -> 10-methyl-undecanoyl-ACP + NAD+ | cytosol | 1.3.1.9 | HMPREF1069_RS13670 | -
10-methyl-undecanoyl-ACPmalonyl-[acyl-carrier-protein] C-acyltransferase (decarboxylating) | 10-methyl-undecanoyl-ACP + H+ + Malonyl-[acyl-carrier protein] -> 12-methyl-3-oxo-tridecanoyl-ACP + acyl carrier protein + CO2 | cytosol | 2.3.1.41 | (HMPREF1069_RS29395 or HMPREF1069_RS04210) and (HMPREF1069_RS29970 or HMPREF1069_RS29980 or HMPREF1069_RS22465) | -
12-methyl-3-oxo-tridecanoyl-ACPNADP+ oxidoreductase | 12-methyl-3-oxo-tridecanoyl-ACP + H+ + NADPH <-> 12-methyl-3-hydroxy-tridecanoyl-ACP + NADP+ | cytosol | 1.1.1.100 | HMPREF1069_RS29965 or HMPREF1069_RS17940 or HMPREF1069_RS30015 or HMPREF1069_RS14720 | -
12-methyl-trans-tridec-2-enoyl-ACPNAD+ oxidoreductase (A-specific) | 12-methyl-trans-tridec-2-enoyl-ACP + H+ + NADH -> 12-methyl-tridecanoyl-ACP + NAD+ | cytosol | 1.3.1.9 | HMPREF1069_RS13670 | -
12-methyl-tridecanoyl-ACPmalonyl-[acyl-carrier-protein] C-acyltransferase (decarboxylating) | 12-methyl-tridecanoyl-ACP + H+ + Malonyl-[acyl-carrier protein] -> 14-methyl-3-oxo-pentadecanoyl-ACP + acyl carrier protein + CO2 | cytosol | 2.3.1.41 | (HMPREF1069_RS29980 or HMPREF1069_RS29970 or HMPREF1069_RS22465) and (HMPREF1069_RS04210 or HMPREF1069_RS29395) | -
14-methyl-3-oxo-pentadecanoyl-ACPNADP+ oxidoreductase | 14-methyl-3-oxo-pentadecanoyl-ACP + H+ + NADPH <-> 14-methyl-3-hydroxy-pentadecanoyl-ACP + NADP+ | cytosol | 1.1.1.100 | HMPREF1069_RS30015 or HMPREF1069_RS17940 or HMPREF1069_RS29965 or HMPREF1069_RS14720 | -
14-methyl-trans-pentadec-2-enoyl-ACPNAD+ oxidoreductase (A-specific) | 14-methyl-trans-pentadec-2-enoyl-ACP + H+ + NADH -> 14-methyl-pentadecanoyl-ACP + NAD+ | cytosol | 1.3.1.9 | HMPREF1069_RS13670 | -
4-methyl-trans-pent-2-enoyl-ACPNAD+ oxidoreductase (A-specific) | 4-methyl-trans-pent-2-enoyl-ACP + H+ + NADH -> 4-methyl-pentanoyl-ACP + NAD+ | cytosol | 1.3.1.9 | HMPREF1069_RS13670 | -
4-methyl-pentanoyl-ACPmalonyl-[acyl-carrier-protein] C-acyltransferase (decarboxylating) | 4-methyl-pentanoyl-ACP + H+ + Malonyl-[acyl-carrier protein] -> 6-methyl-3-oxo-heptanoyl-ACP + acyl carrier protein + CO2 | cytosol | 2.3.1.41 | (HMPREF1069_RS29970 or HMPREF1069_RS29980 or HMPREF1069_RS22465) and (HMPREF1069_RS29395 or HMPREF1069_RS04210) | -
6-methyl-3-oxo-heptanoyl-ACPNADP+ oxidoreductase | 6-methyl-3-oxo-heptanoyl-ACP + H+ + NADPH <-> 6-methyl-3-hydroxy-heptanoyl-ACP + NADP+ | cytosol | 1.1.1.100 | HMPREF1069_RS14720 or HMPREF1069_RS30015 or HMPREF1069_RS17940 or HMPREF1069_RS29965 | -
6-methyl-trans-hept-2-enoyl-ACPNAD+ oxidoreductase (A-specific) | 6-methyl-trans-hept-2-enoyl-ACP + H+ + NADH -> 6-methyl-heptanoyl-ACP + NAD+ | cytosol | 1.3.1.9 | HMPREF1069_RS13670 | -
6-methyl-heptanoyl-ACPmalonyl-[acyl-carrier-protein] C-acyltransferase (decarboxylating) | 6-methyl-heptanoyl-ACP + H+ + Malonyl-[acyl-carrier protein] -> 8-methyl-3-oxo-nonanoyl-ACP + acyl carrier protein + CO2 | cytosol | 2.3.1.41 | (HMPREF1069_RS22465 or HMPREF1069_RS29980 or HMPREF1069_RS29970) and (HMPREF1069_RS04210 or HMPREF1069_RS29395) | -
8-methyl-3-oxo-nonanoyl-ACPNADP+ oxidoreductase | 8-methyl-3-oxo-nonanoyl-ACP + H+ + NADPH <-> 8-methyl-3-hydroxy-nonanoyl-ACP + NADP+ | cytosol | 1.1.1.100 | HMPREF1069_RS29965 or HMPREF1069_RS30015 or HMPREF1069_RS17940 or HMPREF1069_RS14720 | -
8-methyl-trans-non-2-enoyl-ACPNAD+ oxidoreductase (A-specific) | 8-methyl-trans-non-2-enoyl-ACP + H+ + NADH -> 8-methyl-nonanoyl-ACP + NAD+ | cytosol | 1.3.1.9 | HMPREF1069_RS13670 | -
8-methyl-nonanoyl-ACPmalonyl-[acyl-carrier-protein] C-acyltransferase (decarboxylating) | 8-methyl-nonanoyl-ACP + H+ + Malonyl-[acyl-carrier protein] -> 10-methyl-3-oxo-undecanoyl-ACP + acyl carrier protein + CO2 | cytosol | 2.3.1.41 | (HMPREF1069_RS04210 or HMPREF1069_RS29395) and (HMPREF1069_RS22465 or HMPREF1069_RS29980 or HMPREF1069_RS29970) | -
10-methyl-3-oxo-undecanoyl-ACPNADP+ oxidoreductase | 10-methyl-3-oxo-undecanoyl-ACP + H+ + NADPH <-> 10-methyl-3-hydroxy-undecanoyl-ACP + NADP+ | cytosol | 1.1.1.100 | HMPREF1069_RS30015 or HMPREF1069_RS17940 or HMPREF1069_RS29965 or HMPREF1069_RS14720 | -
Fatty-Acid- Coenzyme A Ligase (Tetradecanoate) | ATP + CoA + tetradecanoate (n-C14:0) -> AMP + Diphosphate + Tetradecanoyl-CoA (n-C14:0CoA) | cytosol | 6.2.1.3 | Bovatus_RS01720 [WP_004297838.1] or HMPREF1069_RS19430 or WP_004305211.1 or Bovatus_RS10835 [WP_004299337.1] or HMPREF1069_RS01745 or HMPREF1069_RS30510 or Bovatus_RS04685 [WP_004295728.1] or HMPREF1069_RS05720 or HMPREF1069_RS01055 or HMPREF1069_RS21475 | -
C160 Fatty Acid Activation | ATP + CoA + Hexadecanoate (n-C16:0) -> AMP + Palmitoyl-CoA (n-C16:0CoA) + Diphosphate | cytosol | 6.2.1.3 | HMPREF1069_RS21475 or HMPREF1069_RS05720 or HMPREF1069_RS01055 or HMPREF1069_RS30510 or HMPREF1069_RS01745 or Bovatus_RS04685 [WP_004295728.1] or Bovatus_RS01720 [WP_004297838.1] or HMPREF1069_RS19430 or WP_004305211.1 or Bovatus_RS10835 [WP_004299337.1] | -
Fatty-Acid- Coenzyme A Ligase (Hexadecenoate) | ATP + CoA + Hexadecenoate (n-C16:1) <-> AMP + Hexadecenoyl-CoA (n-C16:1CoA) + Diphosphate | cytosol | - | HMPREF1069_RS21475 or HMPREF1069_RS01055 or HMPREF1069_RS05720 or HMPREF1069_RS01745 or HMPREF1069_RS30510 or Bovatus_RS04685 [WP_004295728.1] or HMPREF1069_RS19430 or Bovatus_RS01720 [WP_004297838.1] or Bovatus_RS10835 [WP_004299337.1] or WP_004305211.1 | -
C180 Fatty Acid Activation | ATP + CoA + octadecanoate (n-C18:0) -> AMP + Diphosphate + Stearoyl-CoA (n-C18:0CoA) | cytosol | 6.2.1.3 | HMPREF1069_RS30510 or HMPREF1069_RS01745 or Bovatus_RS04685 [WP_004295728.1] or Bovatus_RS01720 [WP_004297838.1] or HMPREF1069_RS19430 or WP_004305211.1 or Bovatus_RS10835 [WP_004299337.1] or HMPREF1069_RS21475 or HMPREF1069_RS05720 or HMPREF1069_RS01055 | -
C181 Fatty Acid Activation | ATP + CoA + octadecenoate (n-C18:1) -> AMP + Octadecenoyl-CoA (n-C18:1CoA) + Diphosphate | cytosol | 6.2.1.3 | HMPREF1069_RS05720 or HMPREF1069_RS01055 or HMPREF1069_RS21475 or Bovatus_RS01720 [WP_004297838.1] or HMPREF1069_RS19430 or WP_004305211.1 or Bovatus_RS10835 [WP_004299337.1] or HMPREF1069_RS01745 or HMPREF1069_RS30510 or Bovatus_RS04685 [WP_004295728.1] | -
fatty-acid--CoA ligase (ANTEISO15) | ATP + CoA + Fatty acid (Anteiso-C15:0) <-> fa4coa,Anteiso-C15:0 CoA Anteisopentadecanoyl-CoA + AMP + Diphosphate | cytosol | 6.2.1.3 | HMPREF1069_RS01745 or HMPREF1069_RS30510 or Bovatus_RS04685 [WP_004295728.1] or Bovatus_RS01720 [WP_004297838.1] or HMPREF1069_RS19430 or WP_004305211.1 or Bovatus_RS10835 [WP_004299337.1] or HMPREF1069_RS21475 or HMPREF1069_RS05720 or HMPREF1069_RS01055 | -
fatty-acid--CoA ligase (ANTEISO17) | ATP + CoA + Fatty acid (Anteiso-C17:0) <-> fa12coa,Anteiso-C17:0 CoA Anteisoheptadecanoyl-CoA + AMP + Diphosphate | cytosol | 6.2.1.3 | HMPREF1069_RS05720 or HMPREF1069_RS01055 or HMPREF1069_RS21475 or WP_004305211.1 or Bovatus_RS10835 [WP_004299337.1] or Bovatus_RS01720 [WP_004297838.1] or HMPREF1069_RS19430 or Bovatus_RS04685 [WP_004295728.1] or HMPREF1069_RS30510 or HMPREF1069_RS01745 | -
fatty-acid--CoA ligase (ISO14) | ATP + CoA + Fatty acid (Iso-C14:0) <-> AMP + fa1coa,Iso-C14:0 CoA Isotetradecanoyl-CoA + Diphosphate | cytosol | 6.2.1.3 | WP_004305211.1 or Bovatus_RS10835 [WP_004299337.1] or Bovatus_RS01720 [WP_004297838.1] or HMPREF1069_RS19430 or Bovatus_RS04685 [WP_004295728.1] or HMPREF1069_RS30510 or HMPREF1069_RS01745 or HMPREF1069_RS05720 or HMPREF1069_RS01055 or HMPREF1069_RS21475 | -
fatty-acid--CoA ligase (ISO15) | ATP + CoA + Fatty acid (Iso-C15:0) <-> AMP + fa3coa,Iso-C15:0 CoA Isopentadecanoyl-CoA + Diphosphate | cytosol | 6.2.1.3 | Bovatus_RS04685 [WP_004295728.1] or HMPREF1069_RS01745 or HMPREF1069_RS30510 or WP_004305211.1 or Bovatus_RS10835 [WP_004299337.1] or Bovatus_RS01720 [WP_004297838.1] or HMPREF1069_RS19430 or HMPREF1069_RS21475 or HMPREF1069_RS05720 or HMPREF1069_RS01055 | -
fatty-acid--CoA ligase (ISO16) | ATP + CoA + Fatty acid (iso-C16:0) <-> AMP + fa6coa,Iso-C16:0 CoA Isohexadecanoyl-CoA + Diphosphate | cytosol | 6.2.1.3 | HMPREF1069_RS01745 or HMPREF1069_RS30510 or Bovatus_RS04685 [WP_004295728.1] or HMPREF1069_RS19430 or Bovatus_RS01720 [WP_004297838.1] or Bovatus_RS10835 [WP_004299337.1] or WP_004305211.1 or HMPREF1069_RS21475 or HMPREF1069_RS01055 or HMPREF1069_RS05720 | -
fatty-acid--CoA ligase (ISO17) | ATP + CoA + Fatty acid (Iso-C17:0) <-> AMP + fa11coa, Iso-C17:0 CoA Isoheptadecanoyl-CoA + Diphosphate | cytosol | 6.2.1.3 | HMPREF1069_RS21475 or HMPREF1069_RS01055 or HMPREF1069_RS05720 or HMPREF1069_RS30510 or HMPREF1069_RS01745 or Bovatus_RS04685 [WP_004295728.1] or HMPREF1069_RS19430 or Bovatus_RS01720 [WP_004297838.1] or Bovatus_RS10835 [WP_004299337.1] or WP_004305211.1 | -
beta-ketoacyl-ACP synthase | Acetyl-ACP + H+ + Malonyl-[acyl-carrier protein] -> acyl carrier protein + Acetoacetyl-ACP + CO2 | cytosol | 2.3.1.41 | ((HMPREF1069_RS22465 or HMPREF1069_RS29980 or HMPREF1069_RS29970) and (HMPREF1069_RS04210 or HMPREF1069_RS29395)) or HMPREF1069_RS30010 or HMPREF1069_RS17850 | -
3-oxoacyl-[acyl-carrier-protein] reductase (n-C4:0) | Acetoacetyl-ACP + H+ + NADPH <-> (3R)-3-Hydroxyacyl-[acyl-carrier protein] + NADP+ | cytosol | 1.1.1.100 | HMPREF1069_RS30015 or HMPREF1069_RS17940 or HMPREF1069_RS29965 or HMPREF1069_RS14720 | -
3-hydroxyacyl-[acyl-carrier-protein] dehydratase (n-C4:0) | (3R)-3-Hydroxyacyl-[acyl-carrier protein] -> But-2-enoyl-[acyl-carrier protein] + H2O | cytosol | 4.2.1.59 | - | -
enoyl-[acyl-carrier-protein] reductase (NADH) (n-C4:0) | But-2-enoyl-[acyl-carrier protein] + H+ + NADH -> Butyryl-ACP (n-C4:0ACP) + NAD+ | cytosol | 1.3.1.9 | HMPREF1069_RS13670 | -
3-oxoacyl-[acyl-carrier-protein] synthase (n-C6:0) | Butyryl-ACP (n-C4:0ACP) + H+ + Malonyl-[acyl-carrier protein] -> 3-Oxohexanoyl-[acyl-carrier protein] + acyl carrier protein + CO2 | cytosol | 2.3.1.41 | ((HMPREF1069_RS04210 or HMPREF1069_RS29395) and (HMPREF1069_RS29970 or HMPREF1069_RS29980 or HMPREF1069_RS22465)) or HMPREF1069_RS30010 or HMPREF1069_RS17850 | -
3-oxoacyl-[acyl-carrier-protein] reductase (n-C6:0) | 3-Oxohexanoyl-[acyl-carrier protein] + H+ + NADPH <-> (R)-3-Hydroxyhexanoyl-[acyl-carrier protein] + NADP+ | cytosol | 1.1.1.100 | HMPREF1069_RS29965 or HMPREF1069_RS30015 or HMPREF1069_RS17940 or HMPREF1069_RS14720 | -
3-hydroxyacyl-[acyl-carrier-protein] dehydratase (n-C6:0) | (R)-3-Hydroxyhexanoyl-[acyl-carrier protein] -> H2O + trans-Hex-2-enoyl-[acyl-carrier protein] | cytosol | 4.2.1.59 | - | -
enoyl-[acyl-carrier-protein] reductase (NADH) (n-C6:0) | H+ + NADH + trans-Hex-2-enoyl-[acyl-carrier protein] -> Hexanoyl-ACP (n-C6:0ACP) + NAD+ | cytosol | 1.3.1.9 | HMPREF1069_RS13670 | -
3-oxoacyl-[acyl-carrier-protein] synthase (n-C8:0) | H+ + Hexanoyl-ACP (n-C6:0ACP) + Malonyl-[acyl-carrier protein] -> 3-Oxooctanoyl-[acyl-carrier protein] + acyl carrier protein + CO2 | cytosol | 2.3.1.41 | ((HMPREF1069_RS04210 or HMPREF1069_RS29395) and (HMPREF1069_RS22465 or HMPREF1069_RS29980 or HMPREF1069_RS29970)) or HMPREF1069_RS30010 or HMPREF1069_RS17850 | -
3-oxoacyl-[acyl-carrier-protein] reductase (n-C8:0) | 3-Oxooctanoyl-[acyl-carrier protein] + H+ + NADPH <-> (R)-3-Hydroxyoctanoyl-[acyl-carrier protein] + NADP+ | cytosol | 1.1.1.100 | HMPREF1069_RS14720 or HMPREF1069_RS29965 or HMPREF1069_RS17940 or HMPREF1069_RS30015 | -
3-hydroxyacyl-[acyl-carrier-protein] dehydratase (n-C8:0) | (R)-3-Hydroxyoctanoyl-[acyl-carrier protein] -> H2O + trans-Oct-2-enoyl-[acyl-carrier protein] | cytosol | 4.2.1.59 | - | -
enoyl-[acyl-carrier-protein] reductase (NADH) (n-C8:0) | H+ + NADH + trans-Oct-2-enoyl-[acyl-carrier protein] -> NAD+ + Octanoyl-ACP (n-C8:0ACP) | cytosol | 1.3.1.9 | HMPREF1069_RS13670 | -
3-oxoacyl-[acyl-carrier-protein] synthase (n-C10:0) | H+ + Malonyl-[acyl-carrier protein] + Octanoyl-ACP (n-C8:0ACP) -> 3-Oxodecanoyl-[acyl-carrier protein] + acyl carrier protein + CO2 | cytosol | 2.3.1.41 | ((HMPREF1069_RS22465 or HMPREF1069_RS29970 or HMPREF1069_RS29980) and (HMPREF1069_RS04210 or HMPREF1069_RS29395)) or HMPREF1069_RS30010 or HMPREF1069_RS17850 | -
3-oxoacyl-[acyl-carrier-protein] reductase (n-C10:0) | 3-Oxodecanoyl-[acyl-carrier protein] + H+ + NADPH <-> (R)-3-Hydroxydecanoyl-[acyl-carrier protein] + NADP+ | cytosol | 1.1.1.100 | HMPREF1069_RS29965 or HMPREF1069_RS30015 or HMPREF1069_RS17940 or HMPREF1069_RS14720 | -
3-hydroxyacyl-[acyl-carrier-protein] dehydratase (n-C10:0) | (R)-3-Hydroxydecanoyl-[acyl-carrier protein] -> H2O + trans-Dec-2-enoyl-[acyl-carrier protein] | cytosol | 4.2.1.59 | - | -
enoyl-[acyl-carrier-protein] reductase (NADH) (n-C10:0) | H+ + NADH + trans-Dec-2-enoyl-[acyl-carrier protein] -> Decanoyl-ACP (n-C10:0ACP) + NAD+ | cytosol | 1.3.1.9 | HMPREF1069_RS13670 | -
3-oxoacyl-[acyl-carrier-protein] synthase (n-C12:0) | Decanoyl-ACP (n-C10:0ACP) + H+ + Malonyl-[acyl-carrier protein] -> 3-Oxododecanoyl-[acyl-carrier protein] + acyl carrier protein + CO2 | cytosol | 2.3.1.41 | ((HMPREF1069_RS29970 or HMPREF1069_RS29980 or HMPREF1069_RS22465) and (HMPREF1069_RS29395 or HMPREF1069_RS04210)) or HMPREF1069_RS30010 or HMPREF1069_RS17850 | -
3-oxoacyl-[acyl-carrier-protein] reductase (n-C12:0) | 3-Oxododecanoyl-[acyl-carrier protein] + H+ + NADPH <-> (R)-3-Hydroxydodecanoyl-[acyl-carrier protein] + NADP+ | cytosol | 1.1.1.100 | HMPREF1069_RS14720 or HMPREF1069_RS17940 or HMPREF1069_RS30015 or HMPREF1069_RS29965 | -
3-hydroxyacyl-[acyl-carrier-protein] dehydratase (n-C12:0) | (R)-3-Hydroxydodecanoyl-[acyl-carrier protein] -> H2O + trans-Dodec-2-enoyl-[acyl-carrier protein] | cytosol | 4.2.1.59 | - | -
enoyl-[acyl-carrier-protein] reductase (NADH) (n-C12:0) | H+ + NADH + trans-Dodec-2-enoyl-[acyl-carrier protein] -> Dodecanoyl-ACP (n-C12:0ACP) + NAD+ | cytosol | 1.3.1.9 | HMPREF1069_RS13670 | -
3-oxoacyl-[acyl-carrier-protein] synthase (n-C14:0) | Dodecanoyl-ACP (n-C12:0ACP) + H+ + Malonyl-[acyl-carrier protein] -> 3-Oxotetradecanoyl-[acyl-carrier protein] + acyl carrier protein + CO2 | cytosol | 2.3.1.41 | ((HMPREF1069_RS29980 or HMPREF1069_RS29970 or HMPREF1069_RS22465) and (HMPREF1069_RS04210 or HMPREF1069_RS29395)) or HMPREF1069_RS30010 or HMPREF1069_RS17850 | -
3-oxoacyl-[acyl-carrier-protein] reductase (n-C14:0) | 3-Oxotetradecanoyl-[acyl-carrier protein] + H+ + NADPH <-> (R)-3-Hydroxytetradecanoyl-[acyl-carrier protein] + NADP+ | cytosol | 1.1.1.100 | HMPREF1069_RS29965 or HMPREF1069_RS17940 or HMPREF1069_RS30015 or HMPREF1069_RS14720 | -
3-hydroxyacyl-[acyl-carrier-protein] dehydratase (n-C14:0) | (R)-3-Hydroxytetradecanoyl-[acyl-carrier protein] -> H2O + trans-Tetradec-2-enoyl-[acyl-carrier protein] | cytosol | 4.2.1.59 | - | -
enoyl-[acyl-carrier-protein] reductase (NADH) (n-C14:0) | H+ + NADH + trans-Tetradec-2-enoyl-[acyl-carrier protein] -> Myristoyl-ACP (n-C14:0ACP) + NAD+ | cytosol | 1.3.1.9 | HMPREF1069_RS13670 | -
3-oxoacyl-[acyl-carrier-protein] synthase (n-C16:0) | H+ + Malonyl-[acyl-carrier protein] + Myristoyl-ACP (n-C14:0ACP) -> 3-Oxohexadecanoyl-[acyl-carrier protein] + acyl carrier protein + CO2 | cytosol | 2.3.1.41 | ((HMPREF1069_RS04210 or HMPREF1069_RS29395) and (HMPREF1069_RS29980 or HMPREF1069_RS29970 or HMPREF1069_RS22465)) or HMPREF1069_RS30010 or HMPREF1069_RS17850 | -
3-oxoacyl-[acyl-carrier-protein] reductase (n-C16:0) | 3-Oxohexadecanoyl-[acyl-carrier protein] + H+ + NADPH <-> R-3-hydroxypalmitoyl-[acyl-carrier protein] + NADP+ | cytosol | 1.1.1.100 | HMPREF1069_RS29965 or HMPREF1069_RS17940 or HMPREF1069_RS30015 or HMPREF1069_RS14720 | -
3-hydroxyacyl-[acyl-carrier-protein] dehydratase (n-C16:0) | R-3-hydroxypalmitoyl-[acyl-carrier protein] -> H2O + trans-Hexadec-2-enoyl-[acyl-carrier protein] | cytosol | 4.2.1.59 | - | -
enoyl-[acyl-carrier-protein] reductase (NADH) (n-C16:0) | H+ + NADH + trans-Hexadec-2-enoyl-[acyl-carrier protein] -> NAD+ + Palmitoyl-ACP (n-C16:0ACP) | cytosol | 1.3.1.9 | HMPREF1069_RS13670 | -
3-oxoacyl-[acyl-carrier-protein] synthase (n-C18:0) | H+ + Malonyl-[acyl-carrier protein] + Palmitoyl-ACP (n-C16:0ACP) -> 3-Oxooctadecanoyl-[acyl-carrier protein] + acyl carrier protein + CO2 | cytosol | 2.3.1.41 | (HMPREF1069_RS29980 or HMPREF1069_RS29970 or HMPREF1069_RS22465) and (HMPREF1069_RS04210 or HMPREF1069_RS29395) | -
3-oxoacyl-[acyl-carrier-protein] reductase (n-C18:0) | 3-Oxooctadecanoyl-[acyl-carrier protein] + H+ + NADPH <-> (R)-3-Hydroxyoctadecanoyl-[acyl-carrier protein] + NADP+ | cytosol | 1.1.1.100 | HMPREF1069_RS14720 or HMPREF1069_RS29965 or HMPREF1069_RS17940 or HMPREF1069_RS30015 | -
3-hydroxyacyl-[acyl-carrier-protein] dehydratase (n-C18:0) | (R)-3-Hydroxyoctadecanoyl-[acyl-carrier protein] -> H2O + trans-octadec-2-enoyl-[acyl-carrier protein] | cytosol | 4.2.1.59 | - | -
enoyl-[acyl-carrier-protein] reductase (NADH) (n-C18:0) | H+ + NADH + trans-octadec-2-enoyl-[acyl-carrier protein] -> NAD+ + Octadecanoyl-ACP (n-C18:0ACP) | cytosol | 1.3.1.9 | HMPREF1069_RS13670 | -
Palmitoyl Coenzyme A Hydrolase | arachidyl coenzyme A + H2O <-> arachidate + CoA + H+ | cytosol | - | HMPREF1069_RS30025 or Bovatus_RS19920 [WP_004305454.1] | -

Subsystem: Fatty acid synthesis